One subsystem of 1262924.0 (lanl/friendlyNets), a genome-scale metabolic model of Prevotella sp. CAG:279: 6 reactions and 7 genes.
The model file names no subsystems; reactions are grouped by the subsystem or pathway that their identifiers have in BiGG, VMH, KEGG or MetaCyc, so a group may be only a fragment of its pathway.

- Glucose-1-phosphate + TTP → PPi + dTDPglucose in the cytosol. dTTP:alpha-D-glucose-1-phosphate thymidylyltransferase (EC 2.7.7.24), encoded by CDE39790.1 or CDE41303.1.
- dTDPglucose → H2O + dTDP-4-oxo-6-deoxy-D-glucose in the cytosol. dTDPglucose 4,6-hydro-lyase (EC 4.2.1.46), encoded by CDE41300.1.
- dTDP-4-oxo-6-deoxy-D-glucose ⇌ dTDP-4-oxo-L-rhamnose in the cytosol. dTDP-4-dehydro-6-deoxy-D-glucose 3,5-epimerase (EC 5.1.3.13), encoded by CDE41302.1.
- dTDP-rhamnose + NADP ⇌ NADPH + H+ + dTDP-4-oxo-L-rhamnose in the cytosol. dTDP-6-deoxy-L-mannose:NADP+ 4-oxidoreductase (EC 1.1.1.133), encoded by CDE41301.1.
- D-glucose-6-phosphate ⇌ Inositol 3-phosphate in the cytosol. 1D-myo-inositol-3-phosphate lyase (isomerizing) (EC 5.5.1.4), encoded by CDE40924.1.
- Inositol 3-phosphate + H2O → Phosphate + L-Inositol in the cytosol. 1D-myo-Inositol 3-phosphate phosphohydrolase (EC 3.1.3.25), encoded by CDE42046.1.

Subsystem: Streptomycin biosynthesis